Pathway: Homologous recombination - Mycoplasma capricolum subsp. capricolum ATCC 27343
KEGG pathway mcp03440
Organism: Mycoplasma capricolum subsp. capricolum ATCC 27343 (Prokaryotes > Bacteria > Mycoplasmatota > Mycoplasma)
The steps and any description are KEGG's general ones. This genome's genes are matched to them by orthology.
Class: Genetic Information Processing > Replication and repair

[Genes]
  ssb (MCAP_0025): single-strand DNA-binding protein [K03111]
  MCAP_0506: DNA repair protein RecO [K03584]
  recM (MCAP_0009): DNA repair protein RecM [K06187]
  recA (MCAP_0551): recA protein [K03553]
  polA (MCAP_0636): DNA polymerase I [K02335; EC 2.7.7.7]
  ruvA (MCAP_0429): Holliday junction DNA helicase ruvA, putative [K03550]
  MCAP_0027: conserved hypothetical protein [K03655; EC 5.6.2.4]
  MCAP_0455: helicase, RecD/TraA family, putative [K03581; EC 3.1.11.5]
  dnaE (MCAP_0637): DNA-directed DNA polymerase III (polc) [K02337; EC 2.7.7.7]
  polC (MCAP_0339): DNA polymerase III, alpha subunit, Gram-positive type [K03763; EC 2.7.7.7]
  dnaN (MCAP_0002): DNA polymerase III, beta subunit [K02338; EC 2.7.7.7]
  dnaX (MCAP_0008): DNA polymerase III gamma-tau subunits [K02343; EC 2.7.7.7]
  MCAP_0772: conserved hypothetical protein [K02340; EC 2.7.7.7]
  MCAP_0011: DNA polymerase III, delta prime subunit [K02341; EC 2.7.7.7]
